# Cardiolipin Biosynthesis CL(i-12:0/16:0/i-24:0/a-25:0) (SMP0686451)

Organism: Rattus norvegicus
Category: Metabolite Pathway / Metabolic
Propagated by homology from SMP0235383

## Summary
Cardiolipin (CL) is an important component of the inner mitochondrial membrane where it constitutes about 20% of the total lipid composition. It is essential for the optimal function of numerous enzymes that are involved in mitochondrial energy metabolism (Wikipedia). Cardiolipin biosynthesis occurs mainly in the mitochondria, but there also exists an alternative synthesis route for CDP-diacylglycerol that takes place in the endoplasmic reticulum. This second route may supplement this pathway. All membrane-localized enzymes are coloured dark green in the image. First, dihydroxyacetone phosphate (or glycerone phosphate) from glycolysis is used by the cytosolic enzyme glycerol-3-phosphate dehydrogenase [NAD(+)] to synthesize sn-glycerol 3-phosphate. Second, the mitochondrial outer membrane enzyme glycerol-3-phosphate acyltransferase esterifies an acyl-group to the sn-1 position of sn-glycerol 3-phosphate to form 1-acyl-sn-glycerol 3-phosphate (lysophosphatidic acid or LPA). Third, the enzyme 1-acyl-sn-glycerol-3-phosphate acyltransferase converts LPA into phosphatidic acid (PA or 1,2-diacyl-sn-glycerol 3-phosphate) by esterifying an acyl-group to the sn-2 position of the glycerol backbone. PA is then transferred to the inner mitochondrial membrane to continue cardiolipin synthesis. Fourth, magnesium-dependent phosphatidate cytidylyltransferase catalyzes the conversion of PA into CDP-diacylglycerol. Fifth, CDP-diacylglycerol--glycerol-3-phosphate 3-phosphatidyltransferase synthesizes phosphatidylglycerophosphate (PGP). Sixth, phosphatidylglycerophosphatase and protein-tyrosine phosphatase dephosphorylates PGP to form phosphatidylglycerol (PG). Last, cardiolipin synthase catalyzes the synthesis of cardiolipin by transferring a phosphatidyl group from a second CDP-diacylglycerol to PG. It requires a divalent metal cation cofactor.

## References
PMID 15057822, PMID 22673903, PMID 15489334, PMID 15632090